Pathway: Metabolic pathways - Kosakonia calanthes (part 8 of 8)
KEGG pathway kca01100
Organism: Kosakonia calanthes (Prokaryotes > Bacteria > Enterobacteria > Kosakonia)
Genes are placed on KEGG's reference pathway by orthology. The organism may not use every step.
Only part of this genome's gene assignments is listed here.

## Further reactions
  Cys-Gly <=> Glycine + L-Cysteine. Cys-Gly + H2O <=> L-Cysteine + Glycine (R00899, EC 3.4.11.1, 3.4.11.2, 3.4.11.23, 3.4.13.-). Catalysed by leucyl aminopeptidase: pepA (AAEY27_19365); aminopeptidase N: pepN (AAEY27_14200); dipeptidase D: pepD (AAEY27_17400); PepB aminopeptidase: pepB (AAEY27_06255).
  R-S-Cysteinylglycine <=> S-Substituted L-cysteine. R-S-Cysteinylglycine + H2O <=> S-Substituted L-cysteine + Glycine (R04951, EC 3.4.11.1, 3.4.11.2, 3.4.11.23, 3.4.13.-). Catalysed by leucyl aminopeptidase: pepA; aminopeptidase N: pepN; dipeptidase D: pepD; PepB aminopeptidase: pepB.
  Glutathione disulfide <=> Glutathione. 2 Glutathione + NADP+ <=> Glutathione disulfide + NADPH + H+ (R00115, EC 1.8.1.7). Catalysed by glutathione reductase (NADPH): gorA (AAEY27_01265).
  (R,R)-Tartaric acid <=> Oxaloacetate. (R,R)-Tartaric acid <=> Oxaloacetate + H2O (R00339, EC 4.2.1.32). Catalysed by L(+)-tartrate dehydratase alpha subunit: ttdA (AAEY27_00315); L(+)-tartrate dehydratase beta subunit: ttdB (AAEY27_00310).
  4-Carboxy-4-hydroxy-2-oxoadipate <=> Oxaloacetate. 4-Carboxy-4-hydroxy-2-oxoadipate <=> Oxaloacetate + Pyruvate (R00350, EC 4.1.3.17). Catalysed by 4-hydroxy-4-methyl-2-oxoglutarate aldolase: AAEY27_14370.
  4-Hydroxy-2-oxoglutarate <=> Glyoxylate. 4-Hydroxy-2-oxoglutarate <=> Pyruvate + Glyoxylate (R00470, EC 4.1.3.42). Catalysed by 2-dehydro-3-deoxyphosphogluconate aldolase / (4S)-4-hydroxy-2-oxoglutarate aldolase: kdgA.
  L-Asparagine <=> L-Aspartate. ATP + L-Aspartate + Ammonia <=> AMP + Diphosphate + L-Asparagine (R00483, EC 6.3.1.1). Catalysed by aspartate--ammonia ligase: asnA (AAEY27_22070).
  L-Asparagine <=> L-Aspartate. L-Asparagine + H2O <=> L-Aspartate + Ammonia (R00485, EC 3.5.1.1). Catalysed by L-asparaginase: ansA (AAEY27_12890); L-asparaginase / beta-aspartyl-peptidase: iaaA (AAEY27_14705).
  L-Asparagine <=> L-Aspartate. ATP + L-Aspartate + L-Glutamine + H2O <=> AMP + Diphosphate + L-Asparagine + L-Glutamate (R00578, EC 6.3.5.4). Catalysed by asparagine synthase (glutamine-hydrolysing): asnB (AAEY27_15440).
  ITP <=> IDP. ITP + H2O <=> IDP + Orthophosphate (R00719, EC 3.6.1.73). Catalysed by inosine/xanthosine triphosphatase: yjjX (AAEY27_18630).
  ITP <=> IMP. ITP + H2O <=> IMP + Diphosphate (R00720, EC 3.6.1.66, 3.6.1.8). Catalysed by nucleoside triphosphate diphosphatase: mazG.
  ITP <=> IDP. ATP + IDP <=> ADP + ITP (R00722, EC 2.7.4.6). Catalysed by nucleoside-diphosphate kinase: ndk.
  Ethanol <=> Acetaldehyde. Ethanol + NADP+ <=> Acetaldehyde + NADPH + H+ (R00746, EC 1.1.1.2). Catalysed by alcohol dehydrogenase (NADP+): AAEY27_12500.
  Ethanol <=> Acetaldehyde. Ethanol + NAD+ <=> Acetaldehyde + NADH + H+ (R00754, EC 1.1.1.1). Catalysed by acetaldehyde dehydrogenase / alcohol dehydrogenase: adhE; alcohol dehydrogenase, propanol-preferring: adhP.
  Mannitol <=> D-Fructose. Mannitol + NAD+ <=> D-Fructose + NADH + H+ (R00868, EC 1.1.1.11). Catalysed by D-arabinitol 4-dehydrogenase: dalD (AAEY27_01750).
  D-Ribose <=> D-Ribose 5-phosphate. ATP + D-Ribose <=> ADP + D-Ribose 5-phosphate (R01051, EC 2.7.1.15). Catalysed by ribokinase: rbsK (AAEY27_22030).
  ADP-ribose <=> D-Ribose 5-phosphate. ADP-ribose + H2O <=> AMP + D-Ribose 5-phosphate (R01054, EC 3.6.1.13, 3.6.1.-). Catalysed by ADP-ribose diphosphatase: nudF (AAEY27_03550); ADP compounds hydrolase: nudE (AAEY27_01800).
  Butanal <=> Butanoyl-CoA. Butanal + CoA + NAD+ <=> Butanoyl-CoA + NADH + H+ (R01172, EC 1.2.1.10). Catalysed by acetaldehyde dehydrogenase / alcohol dehydrogenase: adhE.
  Acyl-[acyl-carrier protein] <=> trans-2,3-Dehydroacyl-[acyl-carrier protein]. Acyl-[acyl-carrier protein] + NADP+ <=> trans-2,3-Dehydroacyl-[acyl-carrier protein] + NADPH + H+ (R01404, EC 1.3.1.10). Catalysed by enoyl-[acyl-carrier protein] reductase I: fabI.
  5-Methylcytosine <=> Thymine. 5-Methylcytosine + H2O <=> Thymine + Ammonia (R01411, EC 3.5.4.1). Catalysed by cytosine/creatinine deaminase: AAEY27_01890.
  D-Xylose <=> D-Xylulose (R01432, EC 5.3.1.5). Catalysed by xylose isomerase: xylA.
  Cob(I)alamin <=> Cobamide coenzyme. ATP + Cob(I)alamin <=> Triphosphate + Cobamide coenzyme (R01492, EC 2.5.1.17). Catalysed by cob(I)alamin adenosyltransferase: cobO.
  Deoxycytidine <=> dCMP. dCMP + H2O <=> Deoxycytidine + Orthophosphate (R01664, EC 3.1.3.5, 3.1.3.89, 3.1.3.-). Catalysed by 5'/3'-nucleotidase: surE; 5'-deoxynucleotidase: yfbR; pyrimidine 5'-nucleotidase: yjjG.
  Pyridoxal <=> Pyridoxamine. Pyridoxamine + H2O + Oxygen <=> Pyridoxal + Ammonia + Hydrogen peroxide (R01710, EC 1.4.3.5). Catalysed by pyridoxamine 5'-phosphate oxidase: pdxH.
  Pyridoxal <=> Pyridoxine. Pyridoxine + Oxygen <=> Pyridoxal + Hydrogen peroxide (R01711, EC 1.4.3.5). Catalysed by pyridoxamine 5'-phosphate oxidase: pdxH.
  2-Keto-D-gluconic acid <=> D-Gluconic acid. D-Gluconic acid + NADP+ <=> 2-Keto-D-gluconic acid + NADPH + H+ (R01739, EC 1.1.1.215). Catalysed by glyoxylate/hydroxypyruvate/2-ketogluconate reductase: ghrB.
  O-Acetyl-L-homoserine <=> L-Homoserine. Acetyl-CoA + L-Homoserine <=> CoA + O-Acetyl-L-homoserine (R01776, EC 2.3.1.31). Catalysed by homoserine O-succinyltransferase/O-acetyltransferase: metA.
  O-Acetyl-L-homoserine <=> L-Homocysteine. O-Acetyl-L-homoserine + Thiosulfate + Thioredoxin + H+ <=> L-Homocysteine + Sulfite + Thioredoxin disulfide + Acetate (R02026). Catalysed by cystathionine gamma-synthase: metB.
  Mannitol <=> D-Mannitol 1-phosphate. D-Mannitol 1-phosphate + H2O <=> Mannitol + Orthophosphate (R02167, EC 3.1.3.22). Catalysed by mannitol-1-/sugar-/sorbitol-6-phosphatase: AAEY27_07345; mannitol-1-/sugar-/sorbitol-6-/2-deoxyglucose-6-phosphatase: hxpB (AAEY27_12755).
  D-Mannitol 1-phosphate <=> D-Fructose 6-phosphate. D-Mannitol 1-phosphate + NAD+ <=> D-Fructose 6-phosphate + NADH + H+ (R00758, EC 1.1.1.17). Catalysed by mannitol-1-phosphate 5-dehydrogenase: mtlD (AAEY27_00800).
  (S)-Lactaldehyde <=> (S)-Lactate. (S)-Lactaldehyde + NAD+ + H2O <=> (S)-Lactate + NADH + H+ (R01446, EC 1.2.1.22). Catalysed by lactaldehyde dehydrogenase / glycolaldehyde dehydrogenase: aldA.
  Arachidonate <=> Phosphatidylcholine. Phosphatidylcholine + H2O <=> 1-Acyl-sn-glycero-3-phosphocholine + Arachidonate (R01317, EC 3.1.1.4). Catalysed by phospholipase A1/A2: pldA.
  Nicotinamide-beta-riboside <=> Nicotinamide. Nicotinamide-beta-riboside + Orthophosphate <=> Nicotinamide + alpha-D-Ribose 1-phosphate (R02294, EC 2.4.2.1). Catalysed by purine-nucleoside phosphorylase: deoD.
  Nicotinamide-beta-riboside <=> Nicotinamide D-ribonucleotide. Nicotinamide D-ribonucleotide + H2O <=> Nicotinamide-beta-riboside + Orthophosphate (R02323, EC 3.1.3.5). Catalysed by 5'/3'-nucleotidase: surE.
  Nicotinamide D-ribonucleotide <=> NAD+. NAD+ + H2O <=> AMP + Nicotinamide D-ribonucleotide (R00103, EC 3.6.1.22, 3.6.1.9). Catalysed by NAD+ diphosphatase: nudC; nucleoside triphosphate diphosphatase: mazG.
  Nicotinamide D-ribonucleotide <=> NAD+. ATP + Nicotinamide D-ribonucleotide <=> Diphosphate + NAD+ (R00137, EC 2.7.7.1, 2.7.7.18). Catalysed by nicotinate-nucleotide adenylyltransferase: nadD; HTH-type transcriptional regulator, transcriptional repressor of NAD biosynthesis genes: nadR.
  Nicotinamide D-ribonucleotide <=> Nicotinate D-ribonucleotide. Nicotinamide D-ribonucleotide + H2O <=> Nicotinate D-ribonucleotide + Ammonia (R02322, EC 3.5.1.42). Catalysed by nicotinamide-nucleotide amidase: pncC (AAEY27_05170).
  Nicotinamide-beta-riboside <=> Nicotinamide D-ribonucleotide. ATP + Nicotinamide-beta-riboside <=> ADP + Nicotinamide D-ribonucleotide (R02324, EC 2.7.1.22). Catalysed by HTH-type transcriptional regulator, transcriptional repressor of NAD biosynthesis genes: nadR.
  Propane-1,2-diol <=> Propanal. Propane-1,2-diol <=> Propanal + H2O (R02376, EC 4.2.1.28). Catalysed by propanediol dehydratase large subunit: pduC (AAEY27_08520); propanediol dehydratase medium subunit: pduD (AAEY27_08515); propanediol dehydratase small subunit: pduE (AAEY27_08510).
  L-Rhamnose <=> L-Rhamnulose (R02437, EC 5.3.1.14). Catalysed by L-rhamnose isomerase: rhaA (AAEY27_21785).
  L-Rhamnulose <=> L-Rhamnulose 1-phosphate. ATP + L-Rhamnulose <=> ADP + L-Rhamnulose 1-phosphate (R03014, EC 2.7.1.5). Catalysed by rhamnulokinase: rhaB.
  L-Rhamnulose 1-phosphate <=> Glycerone phosphate. L-Rhamnulose 1-phosphate <=> Glycerone phosphate + (S)-Lactaldehyde (R02263, EC 4.1.2.19). Catalysed by rhamnulose-1-phosphate aldolase: rhaD.
  Deoxycytidine <=> Deoxyuridine. Deoxycytidine + H2O <=> Deoxyuridine + Ammonia (R02485, EC 3.5.4.5). Catalysed by cytidine deaminase: cdd.
  Deoxyuridine <=> dUMP. ATP + Deoxyuridine <=> ADP + dUMP (R02099, EC 2.7.1.21). Catalysed by thymidine kinase: tdk.
  Deoxyuridine <=> dUMP. dUMP + H2O <=> Deoxyuridine + Orthophosphate (R02102, EC 3.1.3.5, 3.1.3.89, 3.1.3.-). Catalysed by 5'/3'-nucleotidase: surE; 5'-deoxynucleotidase: yfbR; pyrimidine 5'-nucleotidase: yjjG.
  Deoxyuridine <=> Uracil. Deoxyuridine + Orthophosphate <=> Uracil + 2-Deoxy-D-ribose 1-phosphate (R02484, EC 2.4.2.3, 2.4.2.4, 2.4.2.1). Catalysed by uridine phosphorylase: udp; thymidine phosphorylase: deoA; purine-nucleoside phosphorylase: deoD.
  (R)-Lactaldehyde <=> Methylglyoxal. (R)-Lactaldehyde + NAD+ <=> Methylglyoxal + NADH + H+ (R02527, EC 1.1.1.79). Catalysed by glyoxylate/hydroxypyruvate reductase: ghrA.
  (R)-S-Lactoylglutathione <=> Methylglyoxal. (R)-S-Lactoylglutathione <=> Glutathione + Methylglyoxal (R02530, EC 4.4.1.5). Catalysed by lactoylglutathione lyase: gloA (AAEY27_12420).
  beta-D-Fructose 6-phosphate <=> alpha-D-Glucose 6-phosphate. alpha-D-Glucose 6-phosphate <=> beta-D-Fructose 6-phosphate (R02740, EC 5.3.1.9). Catalysed by glucose-6-phosphate isomerase: pgi.
  2-Deoxy-D-ribose 1-phosphate <=> 2-Deoxy-D-ribose 5-phosphate (R02749, EC 5.4.2.7). Catalysed by phosphopentomutase: deoB.
  2-Deoxy-D-ribose 5-phosphate <=> D-Glyceraldehyde 3-phosphate. 2-Deoxy-D-ribose 5-phosphate <=> D-Glyceraldehyde 3-phosphate + Acetaldehyde (R01066, EC 4.1.2.4). Catalysed by deoxyribose-phosphate aldolase: deoC (AAEY27_18695).
  2-Deoxy-D-ribose 5-phosphate <=> Deoxyribose. 2-Deoxy-D-ribose 5-phosphate + ADP <=> Deoxyribose + ATP (R02750, EC 2.7.1.15). Catalysed by ribokinase: rbsK.
  (3R)-3-Hydroxyacyl-[acyl-carrier protein] <=> trans-2,3-Dehydroacyl-[acyl-carrier protein]. (3R)-3-Hydroxyacyl-[acyl-carrier protein] <=> trans-2,3-Dehydroacyl-[acyl-carrier protein] + H2O (R10208, EC 4.2.1.59). Catalysed by 3-hydroxyacyl-[acyl-carrier protein] dehydratase / trans-2-decenoyl-[acyl-carrier protein] isomerase: fabA; 3-hydroxyacyl-[acyl-carrier-protein] dehydratase: fabZ.
  UDP-N-acetylmuramoyl-L-alanine <=> UDP-N-acetylmuramoyl-L-alanyl-D-glutamate. ATP + UDP-N-acetylmuramoyl-L-alanine + D-Glutamate <=> ADP + Orthophosphate + UDP-N-acetylmuramoyl-L-alanyl-D-glutamate (R02783, EC 6.3.2.9). Catalysed by UDP-N-acetylmuramoylalanine--D-glutamate ligase: murD (AAEY27_18270).
  UDP-N-acetylmuramoyl-L-alanyl-gamma-D-glutamyl-L-lysine <=> UDPMurNAc(oyl-L-Ala-D-gamma-Glu-L-Lys-D-Ala-D-Ala). ATP + UDP-N-acetylmuramoyl-L-alanyl-gamma-D-glutamyl-L-lysine + D-Alanyl-D-alanine <=> ADP + Orthophosphate + UDPMurNAc(oyl-L-Ala-D-gamma-Glu-L-Lys-D-Ala-D-Ala) (R04573, EC 6.3.2.10). Catalysed by UDP-N-acetylmuramoyl-tripeptide--D-alanyl-D-alanine ligase: murF.
  UDPMurNAc(oyl-L-Ala-D-gamma-Glu-L-Lys-D-Ala-D-Ala) <=> MurAc(oyl-L-Ala-D-gamma-Glu-L-Lys-D-Ala-D-Ala)-diphospho-undecaprenol. UDPMurNAc(oyl-L-Ala-D-gamma-Glu-L-Lys-D-Ala-D-Ala) + di-trans,poly-cis-Undecaprenyl phosphate <=> UMP + MurAc(oyl-L-Ala-D-gamma-Glu-L-Lys-D-Ala-D-Ala)-diphospho-undecaprenol (R05629, EC 2.7.8.13). Catalysed by phospho-N-acetylmuramoyl-pentapeptide-transferase: mraY.
  MurAc(oyl-L-Ala-D-gamma-Glu-L-Lys-D-Ala-D-Ala)-diphospho-undecaprenol <=> Undecaprenyl-diphospho-N-acetylmuramoyl-(N-acetylglucosamine)-L-alanyl-gamma-D-glutamyl-L-lysyl-D-alanyl-D-alanine. MurAc(oyl-L-Ala-D-gamma-Glu-L-Lys-D-Ala-D-Ala)-diphospho-undecaprenol + UDP-N-acetyl-alpha-D-glucosamine <=> Undecaprenyl-diphospho-N-acetylmuramoyl-(N-acetylglucosamine)-L-alanyl-gamma-D-glutamyl-L-lysyl-D-alanyl-D-alanine + UDP (R05662, EC 2.4.1.227). Catalysed by UDP-N-acetylglucosamine--N-acetylmuramyl-(pentapeptide) pyrophosphoryl-undecaprenol N-acetylglucosamine transferase: murG.
  Pantetheine <=> Pantetheine 4'-phosphate. ATP + Pantetheine <=> ADP + Pantetheine 4'-phosphate (R02971, EC 2.7.1.33). Catalysed by type I pantothenate kinase: coaA.
  UDP-N-acetylmuramoyl-L-alanine <=> UDP-N-acetylmuramate. ATP + UDP-N-acetylmuramate + L-Alanine <=> ADP + Orthophosphate + UDP-N-acetylmuramoyl-L-alanine (R03193, EC 6.3.2.8). Catalysed by UDP-N-acetylmuramate--alanine ligase: murC (AAEY27_18255).
  O-Acetyl-L-homoserine <=> L-Cystathionine. O-Acetyl-L-homoserine + L-Cysteine <=> L-Cystathionine + Acetate (R03217, EC 2.5.1.48). Catalysed by cystathionine gamma-synthase: metB.
  3'-AMP <=> Adenosine. 3'-AMP + H2O <=> Adenosine + Orthophosphate (R01562, EC 3.1.3.6). Catalysed by 5'/3'-nucleotidase: surE.
  3'-UMP <=> Uridine. 3'-UMP + H2O <=> Uridine + Orthophosphate (R01877, EC 3.1.3.6). Catalysed by 5'/3'-nucleotidase: surE.
  Carbamate <=> Carbamoyl phosphate. ATP + Carbamate <=> ADP + Carbamoyl phosphate (R01395, EC 6.3.5.5). Catalysed by carbamoyl-phosphate synthase large subunit: carB; carbamoyl-phosphate synthase small subunit: carA.
  D-Allose 6-phosphate <=> D-Allulose 6-phosphate (R09030, EC 5.3.1.6). Catalysed by ribose 5-phosphate isomerase B: rpiB.
  L-Selenocysteine <=> L-Alanine + Hydrogen selenide. L-Selenocysteine + Reduced acceptor <=> Hydrogen selenide + L-Alanine + Acceptor (R03599, EC 4.4.1.16). Catalysed by cysteine desulfurase / selenocysteine lyase: sufS (AAEY27_12545).
  Hydrogen selenide <=> Selenophosphoric acid. ATP + Hydrogen selenide + H2O <=> AMP + Selenophosphoric acid + Orthophosphate (R03595, EC 2.7.9.3). Catalysed by selenide, water dikinase: selD (AAEY27_12870).
  Linoleate <=> Phosphatidylcholine. Phosphatidylcholine + H2O <=> 1-Acyl-sn-glycero-3-phosphocholine + Linoleate (R07064, EC 3.1.1.4). Catalysed by phospholipase A1/A2: pldA.
  Glutaminyl-tRNA <=> L-Glutamine. ATP + L-Glutamine + tRNA(Gln) <=> AMP + Diphosphate + Glutaminyl-tRNA (R03652, EC 6.1.1.18). Catalysed by glutaminyl-tRNA synthetase: glnS (AAEY27_15405).
  Phylloquinone <=> Phylloquinol. Phylloquinone + NADH + H+ <=> Phylloquinol + NAD+ (R03816, EC 1.6.5.2). Catalysed by NAD(P)H dehydrogenase (quinone): wrbA.
  3'-CMP <=> Cytidine. 3'-CMP + H2O <=> Cytidine + Orthophosphate (R02370, EC 3.1.3.6). Catalysed by 5'/3'-nucleotidase: surE.
  3-Hydroxyisovaleryl-CoA <=> 3-Methylcrotonyl-CoA. 3-Hydroxyisovaleryl-CoA <=> 3-Methylcrotonyl-CoA + H2O (R04137, EC 4.2.1.17). Catalysed by 3-hydroxyacyl-CoA dehydrogenase / enoyl-CoA hydratase / 3-hydroxybutyryl-CoA epimerase: fadJ; 3-hydroxyacyl-CoA dehydrogenase / enoyl-CoA hydratase / 3-hydroxybutyryl-CoA epimerase / enoyl-CoA isomerase: fadB.
  (2S,3S)-3-Hydroxy-2-methylbutanoyl-CoA <=> 2-Methylacetoacetyl-CoA. (2S,3S)-3-Hydroxy-2-methylbutanoyl-CoA + NAD+ <=> 2-Methylacetoacetyl-CoA + NADH + H+ (R04203, EC 1.1.1.35). Catalysed by 3-hydroxyacyl-CoA dehydrogenase / enoyl-CoA hydratase / 3-hydroxybutyryl-CoA epimerase: fadJ; 3-hydroxyacyl-CoA dehydrogenase / enoyl-CoA hydratase / 3-hydroxybutyryl-CoA epimerase / enoyl-CoA isomerase: fadB.
  (2S,3S)-3-Hydroxy-2-methylbutanoyl-CoA <=> 2-Methylbut-2-enoyl-CoA. (2S,3S)-3-Hydroxy-2-methylbutanoyl-CoA <=> 2-Methylbut-2-enoyl-CoA + H2O (R04204, EC 4.2.1.17). Catalysed by 3-hydroxyacyl-CoA dehydrogenase / enoyl-CoA hydratase / 3-hydroxybutyryl-CoA epimerase: fadJ; 3-hydroxyacyl-CoA dehydrogenase / enoyl-CoA hydratase / 3-hydroxybutyryl-CoA epimerase / enoyl-CoA isomerase: fadB.
  Se-Methyl-L-selenocysteine <=> Methaneselenol. Se-Methyl-L-selenocysteine + H2O <=> Pyruvate + Ammonia + Methaneselenol (R09366, EC 4.4.1.1). Catalysed by cystathionine gamma-lyase: AAEY27_04485.
  L-Selenocysteine <=> L-Selenocystathionine. O-Phosphorylhomoserine + L-Selenocysteine <=> L-Selenocystathionine + Orthophosphate (R04944, EC 2.5.1.48). Catalysed by cystathionine gamma-synthase: metB.
  L-Selenocystathionine <=> Selenohomocysteine. L-Selenocystathionine + H2O <=> Selenohomocysteine + Ammonia + Pyruvate (R04941, EC 4.4.1.13). Catalysed by cysteine-S-conjugate beta-lyase: metC.
  Selenohomocysteine <=> L-Selenomethionine. Selenohomocysteine + 5-Methyltetrahydropteroyltri-L-glutamate <=> L-Selenomethionine + Tetrahydropteroyltri-L-glutamate (R09365, EC 2.1.1.13, 2.1.1.14). Catalysed by 5-methyltetrahydrofolate--homocysteine methyltransferase: metH; 5-methyltetrahydropteroyltriglutamate--homocysteine methyltransferase: metE.
  L-Selenomethionine <=> Methaneselenol. L-Selenomethionine + H2O <=> Methaneselenol + Ammonia + 2-Oxobutanoate (R04770, EC 4.4.1.1). Catalysed by cystathionine gamma-lyase: AAEY27_04485.
  L-Selenomethionine <=> Selenomethionyl-tRNA(Met). ATP + L-Selenomethionine + tRNA(Met) <=> AMP + Diphosphate + Selenomethionyl-tRNA(Met) (R04773, EC 6.1.1.10). Catalysed by methionyl-tRNA synthetase: metG (AAEY27_07955).
  L-Selenocysteine <=> L-Selenocystathionine. O-Succinyl-L-homoserine + L-Selenocysteine <=> L-Selenocystathionine + Succinate (R04946, EC 2.5.1.48). Catalysed by cystathionine gamma-synthase: metB.
  Guanosine 3'-phosphate <=> Guanosine. Guanosine 3'-phosphate + H2O <=> Guanosine + Orthophosphate (R02148, EC 3.1.3.6). Catalysed by 5'/3'-nucleotidase: surE.
  trans-3-Chloroallyl aldehyde <=> trans-3-Chloro-2-propene-1-ol. trans-3-Chloro-2-propene-1-ol + NAD+ <=> trans-3-Chloroallyl aldehyde + NADH + H+ (R05233, EC 1.1.1.1). Catalysed by acetaldehyde dehydrogenase / alcohol dehydrogenase: adhE; alcohol dehydrogenase, propanol-preferring: adhP.
  cis-3-Chloroallyl aldehyde <=> cis-3-Chloro-2-propene-1-ol. cis-3-Chloro-2-propene-1-ol + NAD+ <=> cis-3-Chloroallyl aldehyde + NADH + H+ (R05234, EC 1.1.1.1). Catalysed by acetaldehyde dehydrogenase / alcohol dehydrogenase: adhE; alcohol dehydrogenase, propanol-preferring: adhP.
  D-Arabitol <=> D-Xylulose. D-Arabitol + NAD+ <=> D-Xylulose + NADH + H+ (R05604, EC 1.1.1.11). Catalysed by D-arabinitol 4-dehydrogenase: dalD.
  D-Galactarate <=> 5-Dehydro-4-deoxy-D-glucarate. D-Galactarate <=> 5-Dehydro-4-deoxy-D-glucarate + H2O (R05608, EC 4.2.1.42). Catalysed by galactarate dehydratase: garD (AAEY27_02960).
  Reduced riboflavin <=> Riboflavin. Reduced riboflavin + NADP+ <=> Riboflavin + NADPH + H+ (R05707, EC 1.5.1.41). Catalysed by NAD(P)H-flavin reductase: fre.
  D-Sorbitol <=> Sorbitol 6-phosphate. Protein N(pi)-phospho-L-histidine + D-Sorbitol <=> Protein histidine + Sorbitol 6-phosphate (R05820, EC 2.7.1.198). Catalysed by glucitol/sorbitol PTS system EIIA component: AAEY27_13220; glucitol/sorbitol PTS system EIIC component: srlA (AAEY27_05145).
  L-Allothreonine <=> Glycine. L-Allothreonine <=> Glycine + Acetaldehyde (R06171, EC 4.1.2.48). Catalysed by threonine aldolase: ltaE.
  1-(1-Alkenyl)-sn-glycero-3-phosphoethanolamine <=> O-1-Alk-1-enyl-2-acyl-sn-glycero-3-phosphoethanolamine. O-1-Alk-1-enyl-2-acyl-sn-glycero-3-phosphoethanolamine + H2O <=> 1-(1-Alkenyl)-sn-glycero-3-phosphoethanolamine + Carboxylate (R07379, EC 3.1.1.4). Catalysed by phospholipase A1/A2: pldA.
  (R)-Lipoate <=> Lipoyl-AMP. ATP + (R)-Lipoate <=> Diphosphate + Lipoyl-AMP (R07770, EC 6.3.1.20). Catalysed by lipoate---protein ligase: lplA.
  N-Acetyl-D-galactosamine <=> N-Acetyl-D-galactosamine 6-phosphate. N-Acetyl-D-galactosamine + Protein N(pi)-phospho-L-histidine <=> N-Acetyl-D-galactosamine 6-phosphate + Protein histidine (R08366, EC 2.7.1.-). Catalysed by N-acetylgalactosamine PTS system EIIA component: agaF (AAEY27_02930); N-acetylgalactosamine PTS system EIIB component: agaV (AAEY27_02945); N-acetylgalactosamine PTS system EIIC component: agaW (AAEY27_02940); N-acetylgalactosamine PTS system EIID component: agaE (AAEY27_02935).
  D-Galactosamine <=> D-Galactosamine 6-phosphate. D-Galactosamine + Protein N(pi)-phospho-L-histidine <=> D-Galactosamine 6-phosphate + Protein histidine (R08367, EC 2.7.1.-). Catalysed by N-acetylgalactosamine PTS system EIIA component: agaF; galactosamine PTS system EIIB component: agaB (AAEY27_02915); galactosamine PTS system EIIC component: agaC (AAEY27_02910); galactosamine PTS system EIID component: agaD (AAEY27_02905).
  Reduced riboflavin <=> Riboflavin. Reduced riboflavin + NAD+ <=> Riboflavin + NADH + H+ (R09750, EC 1.5.1.41). Catalysed by NAD(P)H-flavin reductase: fre.
  Linamarin <=> Acetone cyanohydrin. Linamarin + H2O <=> Acetone cyanohydrin + beta-D-Glucose (R10040, EC 3.2.1.21). Catalysed by beta-glucosidase: bglX.
  L-Allothreonine <=> L-2-Amino-3-oxobutanoic acid. L-Allothreonine + NADP+ <=> L-2-Amino-3-oxobutanoic acid + NADPH + H+ (R10851, EC 1.1.1.381). Catalysed by 3-hydroxy acid dehydrogenase / malonic semialdehyde reductase: ydfG.
  (S)-2-Aminobutanoate <=> 2-Oxobutanoate. (S)-2-Aminobutanoate + 2-Oxoglutarate <=> 2-Oxobutanoate + L-Glutamate (R10991, EC 2.6.1.42). Catalysed by branched-chain amino acid aminotransferase: AAEY27_21440.
  (S)-2-Aminobutanoate <=> gamma-L-Glutamyl-L-2-aminobutyrate. ATP + L-Glutamate + (S)-2-Aminobutanoate <=> ADP + Orthophosphate + gamma-L-Glutamyl-L-2-aminobutyrate (R10993, EC 6.3.2.2). Catalysed by glutamate---cysteine ligase: gshA.
  gamma-L-Glutamyl-L-2-aminobutyrate <=> Ophthalmate. ATP + gamma-L-Glutamyl-L-2-aminobutyrate + Glycine <=> ADP + Orthophosphate + Ophthalmate (R10994, EC 6.3.2.3). Catalysed by glutathione synthase: gshB.
  (R)-Lipoate <=> Enzyme N6-(lipoyl)lysine. ATP + (R)-Lipoate + [Lipoyl-carrier protein]-L-lysine <=> Protein N6-(lipoyl)lysine + AMP + Diphosphate (R11143, EC 6.3.1.20). Catalysed by lipoate---protein ligase: lplA.
  Acyl-[acyl-carrier protein] <=> Acyl phosphate. Acyl-[acyl-carrier protein] + Orthophosphate <=> Acyl phosphate + Acyl-carrier protein (R12240, EC 2.3.1.274). Catalysed by phosphate acyltransferase: plsX (AAEY27_13400).
  (R)-Lipoate <=> Lipoylprotein. ATP + (R)-Lipoate + Glycine cleavage system H <=> Lipoylprotein + AMP + Diphosphate (R12433, EC 6.3.1.20). Catalysed by lipoate---protein ligase: lplA.
  Dihydrolipoate <=> Dihydrolipoyl-AMP. ATP + Dihydrolipoate <=> Dihydrolipoyl-AMP + Diphosphate (R12434). Catalysed by lipoate---protein ligase: lplA.
  Daidzin <=> Daidzein. Daidzin + H2O <=> Daidzein + beta-D-Glucose (R13051, EC 3.2.1.21). Catalysed by beta-glucosidase: bglX.
  Acyl-[acyl-carrier protein] + Malonyl-[acyl-carrier protein] <=> 3-Oxoacyl-[acyl-carrier protein] + CO2 + Acyl-carrier protein (R02768, EC 2.3.1.41). Catalysed by 3-oxoacyl-[acyl-carrier-protein] synthase I: fabB.

## Other genes on the map
  cydX (AAEY27_15230): cytochrome bd-I ubiquinol oxidase subunit X [K00424; EC 7.1.1.7]
  atpB (AAEY27_22100): F-type H+-transporting ATPase subunit a [K02108]
  atpF (AAEY27_22110): F-type H+-transporting ATPase subunit b [K02109]
  atpE (AAEY27_22105): F-type H+-transporting ATPase subunit c [K02110]
  atpA (AAEY27_22120): F-type H+/Na+-transporting ATPase subunit alpha [K02111; EC 7.1.2.2, 7.2.2.1]
  atpD (AAEY27_22130): F-type H+/Na+-transporting ATPase subunit beta [K02112; EC 7.1.2.2, 7.2.2.1]
  atpH (AAEY27_22115): F-type H+-transporting ATPase subunit delta [K02113]
  atpG (AAEY27_22125): F-type H+-transporting ATPase subunit gamma [K02115]
  waaB (AAEY27_00665): UDP-D-galactose:(glucosyl)LPS alpha-1,6-D-galactosyltransferase [K02840; EC 2.4.1.-]
  rfaF (AAEY27_00705): lipopolysaccharide heptosyltransferase II [K02843; EC 2.4.99.24]
  rfaP (AAEY27_00660): lipopolysaccharide core heptose(I) kinase [K02848; EC 2.7.1.235]
  rfaQ (AAEY27_00650): lipopolysaccharide heptosyltransferase III [K02849; EC 2.4.99.25]
  waaO (AAEY27_00670): UDP-D-galactose:(glucosyl)LPS alpha-1,3-D-galactosyltransferase [K03278; EC 2.4.1.44]
  mtgA (AAEY27_02600): peptidoglycan glycosyltransferase [K03814; EC 2.4.99.28]
  mrcB (AAEY27_18000): penicillin-binding protein 1B [K05365; EC 2.4.99.28, 3.4.16.4]
  mrcA (AAEY27_01805): penicillin-binding protein 1A [K05366; EC 2.4.99.28, 3.4.16.4]
  pbpC (AAEY27_06295): penicillin-binding protein 1C [K05367; EC 2.4.99.28]
  mrdA (AAEY27_15580): penicillin-binding protein 2 [K05515; EC 3.4.16.4]
  dacD (AAEY27_08405): serine-type D-Ala-D-Ala carboxypeptidase (penicillin-binding protein 5/6) [K07258; EC 3.4.16.4]
  dacC (AAEY27_14645): serine-type D-Ala-D-Ala carboxypeptidase (penicillin-binding protein 5/6) [K07258; EC 3.4.16.4]
  dacA (AAEY27_15595): serine-type D-Ala-D-Ala carboxypeptidase (penicillin-binding protein 5/6) [K07258; EC 3.4.16.4]

## Modules complete in this genome
  Valine/isoleucine biosynthesis, pyruvate => valine / 2-oxobutanoate => isoleucine (M00019)
  Cysteine biosynthesis, serine => cysteine (M00021)
  Shikimate pathway, phosphoenolpyruvate + erythrose-4P => chorismate (M00022)
  Tryptophan biosynthesis, chorismate => tryptophan (M00023)
  Phenylalanine biosynthesis, chorismate => phenylpyruvate => phenylalanine (M00024)
  Tyrosine biosynthesis, chorismate => HPP => tyrosine (M00025)
  Riboflavin biosynthesis, plants and bacteria, GTP => riboflavin/FMN/FAD (M00125)
  Tetrahydrofolate biosynthesis, GTP => THF (M00126)
  C10-C20 isoprenoid biosynthesis, bacteria (M00364)
  Histidine biosynthesis, PRPP => histidine (M00026)
  Ornithine biosynthesis, glutamate => ornithine (M00028)
  Thiamine biosynthesis, prokaryotes, AIR (+ DXP/tyrosine) => TMP/TPP (M00127)
  Pyrimidine degradation, uracil => beta-alanine, thymine => 3-aminoisobutanoate (M00046)
  De novo purine biosynthesis, PRPP + glutamine => IMP (M00048)
  Adenine ribonucleotide biosynthesis, IMP => ADP,ATP (M00049)
  Pyrimidine ribonucleotide biosynthesis, UMP => UDP/UTP,CDP/CTP (M00052)
  Deoxyribonucleotide biosynthesis, ADP/GDP/CDP/UDP => dATP/dGTP/dCTP/dUTP (M00053)
  Methionine salvage pathway (M00034)
  beta-Oxidation, acyl-CoA synthesis (M00086)
  KDO2-lipid A biosynthesis, Raetz pathway, LpxL-LpxM type (M00060)
  CMP-KDO biosynthesis, ribulose-5P => CMP-KDO (M00063)
  ADP-LDmanHep biosynthesis, sedoheptulose-7P => ADP-LDmanHep (M00064)
  NADH:quinone oxidoreductase, prokaryotes (M00144)
  Succinate dehydrogenase, prokaryotes (M00149)
  Citrate cycle, first carbon oxidation, oxaloacetate => 2-oxoglutarate (M00010)
  Citrate cycle, second carbon oxidation, 2-oxoglutarate => oxaloacetate (M00011)
  Glyoxylate cycle (M00012)
  Glycolysis, core module involving three-carbon compounds (M00002)
  Gluconeogenesis, oxaloacetate => fructose-6P (M00003)
  PRPP biosynthesis, ribose-5P => PRPP (M00005)
  Pentose phosphate pathway, oxidative phase, glucose-6P => ribulose-5P (M00006)
  Glycolysis (Embden-Meyerhof pathway), glucose => pyruvate (M00001)
  NAD biosynthesis, aspartate => quinolinate => NAD (M00115)
  Menaquinone biosynthesis, chorismate (+ polyprenyl-PP) => menaquinol (M00116)
  Ubiquinone biosynthesis, prokaryotes, chorismate (+ polyprenyl-PP) => ubiquinol (M00117)
  Glutathione biosynthesis, glutamate => glutathione (M00118)
  Pantothenate biosynthesis, valine/L-aspartate => pantothenate (M00119)
  Pentose phosphate pathway, non-oxidative phase, fructose-6P => ribose-5P (M00007)
  Entner-Doudoroff pathway, glucose-6P => glyceraldehyde-3P + pyruvate (M00008)
  Proline biosynthesis, glutamate => proline (M00015)
  Lysine biosynthesis, succinyl-DAP pathway, aspartate => lysine (M00016)
  Methionine biosynthesis, aspartate => homoserine => methionine (M00017)
  Threonine biosynthesis, aspartate => homoserine => threonine (M00018)
  Coenzyme A biosynthesis, pantothenate => CoA (M00120)
  Heme biosynthesis, plants and bacteria, glutamate => heme (M00121)
  Cobalamin biosynthesis, cobyrinate a,c-diamide => cobalamin (M00122)
  Biotin biosynthesis, pimeloyl-ACP/CoA => biotin (M00123)
  Pyridoxal phosphate biosynthesis, erythrose-4P => pyridoxal-P (M00124)
  C5 isoprenoid biosynthesis, non-mevalonate pathway (M00096)
  Assimilatory sulfate reduction, sulfate => H2S (M00176)
  UDP-Glc biosynthesis, Glc => UDP-Glc (M00549)
  Galactonate degradation, De Ley-Doudoroff pathway, galactonate => glycerate-3P (M00552)
  Betaine biosynthesis, choline => betaine (M00555)
  Glycine cleavage system (M00621)
  Galactose degradation, Leloir pathway, galactose => alpha-D-glucose-1P (M00632)
  Und-P-alpha-L-Ara4N biosynthesis, UDP-Glc => UDP-L-Ara4FN => Und-P-alpha-L-Ara4N (M00761)
  UDP-Gal biosynthesis, Gal => UDP-Gal (M00554)
  Dissimilatory nitrate reduction, nitrate => ammonia (M00530)
  Trehalose biosynthesis, D-glucose-1P => trehalose (M00565)
  Isoleucine biosynthesis, threonine => 2-oxobutanoate => isoleucine (M00570)
  Pimeloyl-ACP biosynthesis, BioC-BioH pathway, malonyl-ACP => pimeloyl-ACP (M00572)
  F-type ATPase, prokaryotes and chloroplasts (M00157)
  Phosphate acetyltransferase-acetate kinase pathway, acetyl-CoA => acetate (M00579)
  Leucine biosynthesis, 2-oxoisovalerate => 2-oxoisocaproate (M00432)
  Fatty acid biosynthesis, elongation (M00083)
  CAM (Crassulacean acid metabolism), dark (M00168)
  Pyruvate oxidation, pyruvate => acetyl-CoA (M00307)
  beta-Oxidation (M00087)
  Phosphatidylethanolamine (PE) biosynthesis, PA => PS => PE (M00093)
  Arginine biosynthesis, ornithine => arginine (M00844)
  Siroheme biosynthesis, glutamyl-tRNA => siroheme (M00846)
  Glycogen degradation, glycogen => glucose-6P (M00855)
  dTDP-L-Rha biosynthesis, Glc-1P => dTDP-L-Rha (M00793)
  Glycogen biosynthesis, glucose-1P => glycogen/starch (M00854)
  Arginine succinyltransferase pathway, arginine => glutamate (M00879)
  Lipoic acid biosynthesis, plants and bacteria, octanoyl-ACP => dihydrolipoyl-E2/H (M00881)
  Pyrimidine deoxyribonucleotide biosynthesis, UDP => dTTP (M00938)
  Pyrimidine degradation, uracil => 3-hydroxypropanoate (M00939)
  Proline degradation, proline => glutamate (M00970)
  UDP-GlcNAc biosynthesis, prokaryotes, Fru-6P => UDP-GlcNAc (M00909)
  Thiamine salvage pathway, HMP/HET => TMP (M00899)
  UDP-MurNAc biosynthesis, Fru-6P => UDP-MurNAc (M00995)
  GDP-L-Fuc biosynthesis, GDP-Man => GDP-L-Fuc (M01016)
  PreQ1 biosynthesis, GTP => 7-Aminomethyl-7-deazaguanine (M00988)
  UDP-ManNAcA biosynthesis, UDP-GlcNAc => UDP-ManNAcA (M01014)
  CMP-8eLeg5Ac7Ac biosynthesis, UDP-GlcNAc => CMP-8eLeg5Ac7Ac (M01008)
  dTDP-D-Fuc4NAc biosynthesis, Glc-1P => dTDP-D-Fuc4NAc (M01025)
  GDP-Man biosynthesis, Fru-6P => GDP-Man (M01000)
